Macromolecule biosynthesis in Zymomonas mobilis subsp. mobilis ZM4 = ATCC 31821
Subsystem of Zymomonas_mobilis_subsp._mobilis_ZM4_SEED_model (yw595/SEED), a genome-scale metabolic model of Zymomonas mobilis subsp. mobilis ZM4 = ATCC 31821. It holds 3 reactions and 101 genes.

- => Protein biosynthesis in the cytosol. Protein biosynthesis, encoded by peg.1514 and peg.1515 and peg.1516 and peg.956 and peg.2000 and peg.1010 and peg.682 and peg.819 and peg.1420 and peg.1421 and peg.1422 and peg.1423 and peg.1965 and peg.281 and peg.282 and peg.50 and peg.1497 and peg.484 and peg.272 and peg.349 and peg.1608 and peg.1415 and peg.1222 and peg.1223 and peg.1225 and peg.1376 and peg.1290 and peg.1685 and peg.1686 and peg.486 and peg.418 and peg.419 and peg.420 and peg.1046 and peg.135 and peg.194 and peg.1543 and peg.1211 and peg.2005 and peg.202 and peg.1645 and peg.1647 and peg.790 and peg.1952 and peg.437 and peg.2003 and peg.1949 and peg.1035 and peg.1036 and peg.1038 and peg.745 and peg.1824 and peg.1999 and peg.1013 and peg.1014 and peg.1015 and peg.1016 and peg.2001 and peg.1017 and peg.1018 and peg.1019 and peg.1020 and peg.1021 and peg.1022 and peg.1023 and peg.1024 and peg.1025 and peg.1026 and peg.1027 and peg.1028 and peg.1029 and peg.1030 and peg.1032 and peg.705 and peg.707.
- => DNA replication in the cytosol. DNA replication, encoded by (peg.57 and peg.1445 and peg.1207 and peg.1663 and peg.1818 and peg.1333 and peg.860 and peg.1188 and peg.1252 and peg.2007 and peg.1449 and peg.907 and peg.386 and peg.1070 and peg.1927) or (peg.57 and peg.1445 and peg.192 and peg.1663 and peg.1818 and peg.1333 and peg.860 and peg.1188 and peg.1252 and peg.2007 and peg.1449 and peg.907 and peg.386 and peg.1070 and peg.1927).
- => RNA transcription in the cytosol. RNA transcription, encoded by peg.1253 and peg.1227 and peg.1228 and peg.212 and peg.1052 and peg.1929 and peg.2006 and peg.1037 and peg.1501 and peg.1951.